# Amino sugar and nucleotide sugar metabolism - Afipia carboxidovorans OM5 (Goettingen)
KEGG pathway ocg00520
Organism: Afipia carboxidovorans OM5 (Goettingen) (Prokaryotes > Bacteria > Alphaproteobacteria > Afipia)
Derived from the reference map by orthology, which does not show that the pathway is active here.
Class: Metabolism > Glycan biosynthesis and metabolism

UDP-MurNAc biosynthesis, Fru-6P => UDP-MurNAc (module M00995, complete in this genome):
1. D-Fructose 6-phosphate => D-Glucosamine 6-phosphate. L-Glutamine + D-Fructose 6-phosphate <=> L-Glutamate + D-Glucosamine 6-phosphate (R00768, EC 2.6.1.16). Catalysed by glutamine---fructose-6-phosphate transaminase (isomerizing): glmS (OCA5_c18150).
2. D-Glucosamine 6-phosphate <=> alpha-D-Glucosamine 1-phosphate. alpha-D-Glucosamine 1-phosphate <=> D-Glucosamine 6-phosphate (R02060, EC 5.4.2.10). Catalysed by phosphoglucosamine mutase: glmM (OCA5_c09430).
3. alpha-D-Glucosamine 1-phosphate => N-Acetyl-alpha-D-glucosamine 1-phosphate. Acetyl-CoA + alpha-D-Glucosamine 1-phosphate <=> CoA + N-Acetyl-alpha-D-glucosamine 1-phosphate (R05332, EC 2.3.1.157). Catalysed by bifunctional UDP-N-acetylglucosamine pyrophosphorylase / glucosamine-1-phosphate N-acetyltransferase: glmU (OCA5_c18140).
4. N-Acetyl-alpha-D-glucosamine 1-phosphate => UDP-N-acetyl-alpha-D-glucosamine. UTP + N-Acetyl-alpha-D-glucosamine 1-phosphate <=> Diphosphate + UDP-N-acetyl-alpha-D-glucosamine (R00416, EC 2.7.7.23). Catalysed by bifunctional UDP-N-acetylglucosamine pyrophosphorylase / glucosamine-1-phosphate N-acetyltransferase: glmU.
5. UDP-N-acetyl-alpha-D-glucosamine => UDP-N-acetyl-3-(1-carboxyvinyl)-D-glucosamine. Phosphoenolpyruvate + UDP-N-acetyl-alpha-D-glucosamine <=> UDP-N-acetyl-3-(1-carboxyvinyl)-D-glucosamine + Orthophosphate (R00660, EC 2.5.1.7). Catalysed by UDP-N-acetylglucosamine 1-carboxyvinyltransferase: murA (OCA5_c32220).
6. UDP-N-acetyl-3-(1-carboxyvinyl)-D-glucosamine => UDP-N-acetylmuramate. UDP-N-acetylmuramate + NAD+ <=> UDP-N-acetyl-3-(1-carboxyvinyl)-D-glucosamine + NADH + H+ (R03191, EC 1.3.1.98). Catalysed by UDP-N-acetylmuramate dehydrogenase: murB (OCA5_c27240). Alternatively: UDP-N-acetylmuramate + NADP+ <=> UDP-N-acetyl-3-(1-carboxyvinyl)-D-glucosamine + NADPH + H+ (R03192, EC 1.3.1.98). Catalysed by UDP-N-acetylmuramate dehydrogenase: murB.

UDP-Glc biosynthesis, Glc => UDP-Glc (module M00549, complete in this genome):
1. alpha-D-Glucose => alpha-D-Glucose 6-phosphate. ATP + alpha-D-Glucose <=> ADP + alpha-D-Glucose 6-phosphate (R01786, EC 2.7.1.2). Catalysed by glucokinase: glk (OCA5_c26230).
2. alpha-D-Glucose 6-phosphate <=> D-Glucose 1-phosphate. D-Glucose 1-phosphate <=> alpha-D-Glucose 6-phosphate (R00959, EC 5.4.2.2). Catalysed by phosphomannomutase / phosphoglucomutase: algC (OCA5_c05810).
3. D-Glucose 1-phosphate <=> UDP-glucose. UTP + D-Glucose 1-phosphate <=> Diphosphate + UDP-glucose (R00289, EC 2.7.7.9). Catalysed by UTP--glucose-1-phosphate uridylyltransferase: galU (OCA5_c30220).

GDP-Man biosynthesis, Fru-6P => GDP-Man (module M01000, complete in this genome):
1. D-Fructose 6-phosphate <=> D-Mannose 6-phosphate. D-Mannose 6-phosphate <=> D-Fructose 6-phosphate (R00772, EC 5.3.1.8). Catalysed by mannose-1-phosphate guanylyltransferase / mannose-6-phosphate isomerase: manC1 (OCA5_c19080), manC2 (OCA5_c26380).
2. D-Mannose 6-phosphate <=> D-Mannose 1-phosphate (R01818, EC 5.4.2.8). Catalysed by phosphomannomutase / phosphoglucomutase: algC.
3. D-Mannose 1-phosphate <=> GDP-mannose. GTP + D-Mannose 1-phosphate <=> Diphosphate + GDP-mannose (R00885, EC 2.7.7.13). Catalysed by mannose-1-phosphate guanylyltransferase / mannose-6-phosphate isomerase: manC1, manC2.

UDP-GlcA/GalA biosynthesis, UDP-Glc => UDP-GlcA => UDP-GalA (module M00999, complete in this genome):
1. UDP-glucose => UDP-glucuronate. UDP-glucose + H2O + 2 NAD+ <=> UDP-glucuronate + 2 NADH + 2 H+ (R00286, EC 1.1.1.22). Catalysed by UDPglucose 6-dehydrogenase: rkpK1 (OCA5_c05770), rkpK2 (OCA5_c19070).
2. UDP-glucuronate <=> UDP-D-galacturonate (R01385, EC 5.1.3.6). Catalysed by UDP-glucuronate 4-epimerase: OCA5_c26390.

UDP-MurNAc biosynthesis, anhMurNAc => UDP-MurNAc (module M00996, partly present):
1. 1,6-Anhydro-N-acetyl-beta-muramate => N-Acetylmuramic acid 6-phosphate. ATP + 1,6-Anhydro-N-acetyl-beta-muramate + H2O <=> ADP + N-Acetylmuramic acid 6-phosphate (R12755, EC 2.7.1.170). Catalysed by anhydro-N-acetylmuramic acid kinase: anmK (OCA5_c20290).
2. N-Acetylmuramic acid 6-phosphate => N-Acetylmuramate. Reaction R11785. No gene is listed for this step.
3. N-Acetylmuramate => N-Acetylmuramic acid alpha-1-phosphate. N-Acetylmuramate + ATP <=> N-Acetylmuramic acid alpha-1-phosphate + ADP (R11024, EC 2.7.1.221). Catalysed by N-acetylmuramate 1-kinase: OCA5_c00480.
4. N-Acetylmuramic acid alpha-1-phosphate => UDP-N-acetylmuramate. N-Acetylmuramic acid alpha-1-phosphate + UTP <=> UDP-N-acetylmuramate + Diphosphate (R11025, EC 2.7.7.99). Catalysed by N-acetyl-alpha-D-muramate 1-phosphate uridylyltransferase: OCA5_c00500.

Further reactions:
* UDP-glucose <=> UDP-alpha-D-galactose (R00291, EC 5.1.3.2). Catalysed by UDP-glucose 4-epimerase: galE (OCA5_c26470).
* N-Acetyl-D-glucosamine => N-Acetyl-alpha-D-glucosamine 1-phosphate. N-Acetyl-D-glucosamine + ATP <=> N-Acetyl-alpha-D-glucosamine 1-phosphate + ADP (R08968, EC 2.7.1.162, 2.7.1.-). Catalysed by N-acetylmuramate 1-kinase: OCA5_c00480.
* Chitobiose => N-Acetyl-D-glucosamine. Chitobiose + H2O <=> 2 N-Acetyl-D-glucosamine (R00022, EC 3.2.1.52). Catalysed by beta-N-acetylhexosaminidase: nagZ (OCA5_c17610).
* alpha-D-Glucose 6-phosphate <=> beta-D-Fructose 6-phosphate (R02740, EC 5.3.1.9). Catalysed by transaldolase / glucose-6-phosphate isomerase: tal (OCA5_c28910).
* alpha-D-Glucose 6-phosphate <=> D-Fructose 6-phosphate (R13199, EC 5.3.1.9). Catalysed by transaldolase / glucose-6-phosphate isomerase: tal.
* D-Glucose 1-phosphate <=> CDP-glucose. CTP + D-Glucose 1-phosphate <=> Diphosphate + CDP-glucose (R00956, EC 2.7.7.33). Catalysed by glucose-1-phosphate cytidylyltransferase: rfbF (OCA5_c33270).
* D-Glucose 1-phosphate => dTDP-glucose. dTTP + D-Glucose 1-phosphate <=> Diphosphate + dTDP-glucose (R02328, EC 2.7.7.24). Catalysed by glucose-1-phosphate thymidylyltransferase: rfbA (OCA5_c33920).
* D-Mannose => D-Mannose 6-phosphate. Protein N(pi)-phospho-L-histidine + D-Mannose <=> Protein histidine + D-Mannose 6-phosphate (R02630, EC 2.7.1.191). Catalysed by mannose PTS system EIIA component: OCA5_c05650.

Modules complete in this genome:
* UDP-Glc biosynthesis, Glc => UDP-Glc (M00549)
* UDP-GlcNAc biosynthesis, prokaryotes, Fru-6P => UDP-GlcNAc (M00909)
* UDP-MurNAc biosynthesis, Fru-6P => UDP-MurNAc (M00995)
* UDP-GlcA/GalA biosynthesis, UDP-Glc => UDP-GlcA => UDP-GalA (M00999)
* GDP-Man biosynthesis, Fru-6P => GDP-Man (M01000)
